MegaModel for ASV00196;seqs=148906;samples=129 from 1 members (ModelSEED/MicrobiomeNotebooks): Arginine and proline metabolism
Organism: Holdemanella biformis DSM 3989
9 reactions and 14 genes.
The model file names no subsystems; reactions are grouped by the subsystem or pathway that their identifiers have in BiGG, VMH, KEGG or MetaCyc, so a group may be only a fragment of its pathway.

reaction | equation | compartment | EC | gene rule | PMID
ABUTD: Aminobutyraldehyde Dehydrogenase | 4-Aminobutanal + H2O + NAD+ => 4-Aminobutanoate + 2 H+ + NADH | cytosol | 1.2.1.-, 1.2.1.19, 1.2.1.3 | 518637.5.peg.2244 | -
ARGSL: Argininosuccinate Lyase | N(omega)-(L-Arginino)succinate <=> L-arginine + Fumarate | cytosol | 4.3.2.1 | 518637.5.1282_25.peg | -
ARGDC: arginine decarboxylase | L-arginine + H+ => agmatinium(2+) + CO2 | cytosol | 4.1.1.19 | 518637.5.peg.1580 | -
CBPS: Carbamoyl-Phosphate Synthase (Glutamine-Hydrolysing) | 2 ATP + L-glutamine + H2O + Bicarbonate => 2 ADP + Carbamoyl phosphate + L-glutamate + 2 H+ + phosphate | cytosol | 6.3.5.5 | 518637.5.2180_1.peg or 518637.5.2181_4.peg or 518637.5.2185_1.peg or 518637.5.2186_4.peg | -
EHGLAT: L-Erythro-4-Hydroxyglutamate:2-Oxoglutarate Aminotransferase | erythro-4-hydroxy-L-glutamate(1-) + 2-Oxoglutarate => 4-hydroxy-2-oxoglutarate(2-) + L-glutamate | cytosol | 2.6.1.1 | 518637.5.peg.1474 or (518637.5.peg.1530 and 518637.5.peg.1777) or (518637.5.peg.2039 and 518637.5.peg.2252) | -
G5SADs: L-Glutamate 5-Semialdehyde Dehydratase (Spontaneous) | L-Glutamate 5-semialdehyde => 1-Pyrroline-5-carboxylate + H2O + H+ | cytosol | - | - | -
P5CRyr: L-ProlineNADP+ 5-oxidoreductase | NADP+ + L-proline <=> 1-Pyrroline-5-carboxylate + 2 H+ + NADPH | cytosol | 1.5.1.2 | 518637.5.peg.165 | -
MTAN: methylthioadenosine nucleosidase | 5-Methylthioadenosine + H2O => 5-Methylthio-D-ribose + Adenine | cytosol | 3.2.2.16 | 518637.5.peg.402 | -
PRO1x: L-ProlineNAD+ 5-Oxidoreductase | NAD+ + L-proline => 1-Pyrroline-5-carboxylate + 2 H+ + NADH | cytosol | 1.5.1.2, 1.5.99.8 | 518637.5.peg.165 | -